One subsystem of SRR9222173.asm1 (Gibbons-Lab/2021_microbiome_course_data), a genome-scale metabolic model of an organism or community that the file does not name: 5 reactions and 5 genes.
The model file names no subsystems; reactions are grouped by the subsystem or pathway that their identifiers have in BiGG, VMH, KEGG or MetaCyc, so a group may be only a fragment of its pathway.

1. Malic enzyme (NAD), EC 1.1.1.38, 1.1.1.39
   L-Malate + NAD+ => CO2 + NADH + Pyruvate  (cytosol)
   Genes: k141_23_20

2. Malic enzyme (NADP), EC 1.1.1.40
   L-Malate + NADP+ => CO2 + NADPH + Pyruvate  (cytosol)
   Genes: k141_23_20

3. Inorganic diphosphatase, EC 3.6.1.1
   H2O + Diphosphate => H+ + 2 Phosphate  (cytosol)
   Genes: k141_48_111 or k141_48_89 or k141_76_104

4. Inorganic triphosphatase, EC 3.6.1.25
   H2O + Inorganic triphosphate => H+ + Phosphate + Diphosphate  (cytosol)
   Genes: k141_76_104

5. Phosphoenolpyruvate carboxykinase, EC 4.1.1.49
   ATP + Oxaloacetate => ADP + CO2 + Phosphoenolpyruvate  (cytosol)
   Genes: k141_45_55

Subsystem: Anaplerotic Reactions